Cardiolipin Biosynthesis CL(18:1(9Z)/18:0/16:0/20:5(5Z,8Z,11Z,14Z,17Z)) (SMP0652535)

Organism: Rattus norvegicus
Category: Metabolite Pathway / Metabolic
Propagated by homology from SMP0214426

Description
Cardiolipin (CL) is an important component of the inner mitochondrial membrane where it constitutes about 20% of the total lipid composition. It is essential for the optimal function of numerous enzymes that are involved in mitochondrial energy metabolism (Wikipedia). Cardiolipin biosynthesis occurs mainly in the mitochondria, but there also exists an alternative synthesis route for CDP-diacylglycerol that takes place in the endoplasmic reticulum. This second route may supplement this pathway. All membrane-localized enzymes are coloured dark green in the image. First, dihydroxyacetone phosphate (or glycerone phosphate) from glycolysis is used by the cytosolic enzyme glycerol-3-phosphate dehydrogenase [NAD(+)] to synthesize sn-glycerol 3-phosphate. Second, the mitochondrial outer membrane enzyme glycerol-3-phosphate acyltransferase esterifies an acyl-group to the sn-1 position of sn-glycerol 3-phosphate to form 1-acyl-sn-glycerol 3-phosphate (lysophosphatidic acid or LPA). Third, the enzyme 1-acyl-sn-glycerol-3-phosphate acyltransferase converts LPA into phosphatidic acid (PA or 1,2-diacyl-sn-glycerol 3-phosphate) by esterifying an acyl-group to the sn-2 position of the glycerol backbone. PA is then transferred to the inner mitochondrial membrane to continue cardiolipin synthesis. Fourth, magnesium-dependent phosphatidate cytidylyltransferase catalyzes the conversion of PA into CDP-diacylglycerol. Fifth, CDP-diacylglycerol--glycerol-3-phosphate 3-phosphatidyltransferase synthesizes phosphatidylglycerophosphate (PGP). Sixth, phosphatidylglycerophosphatase and protein-tyrosine phosphatase dephosphorylates PGP to form phosphatidylglycerol (PG). Last, cardiolipin synthase catalyzes the synthesis of cardiolipin by transferring a phosphatidyl group from a second CDP-diacylglycerol to PG. It requires a divalent metal cation cofactor.

References
PMID 15057822, PMID 22673903, PMID 15489334, PMID 15632090